One subsystem of 257309.4 (emmamglass/PATHGENN), a genome-scale metabolic model of Corynebacterium diphtheriae NCTC 13129: 3 reactions and 5 genes.
The model file names no subsystems; reactions are grouped by the subsystem or pathway that their identifiers have in BiGG, VMH, KEGG or MetaCyc, so a group may be only a fragment of its pathway.
Gene identifiers with a prefix, such as cdi:DIP1597, appear to be sequence matches in KEGG and can belong to other species.

1. UDP-N-acetylmuramate:L-alanine ligase (ADP-forming), EC 6.3.2.8
   UDP-MurNAc + ATP + L-Alanine → UDP-N-acetylmuramoyl-L-alanine + ADP + Phosphate + H+  (cytosol)
   Genes: cdi:DIP1597 or ndk:I601_2734 or mel:Metbo_2217

2. UDP-N-acetylmuramoyl-L-alanine:D-glutamate ligase(ADP-forming), EC 6.3.2.9
   UDP-N-acetylmuramoyl-L-alanine + ATP + D-Glutamate → UDP-N-acetylmuramoyl-L-alanyl-D-glutamate + ADP + Phosphate + H+  (cytosol)
   Genes: cdi:DIP1600

3. Glutamate Racemase, EC 5.1.1.3
   L-Glutamate ⇌ D-Glutamate  (cytosol)
   Genes: cdi:DIP1853

Subsystem: D-Glutamine and D-glutamate metabolism